Pyruvate metabolism in Blastococcus saxobsidens DD2
Subsystem of KBase model GCF_000284015.1, a genome-scale metabolic model of Blastococcus saxobsidens DD2. It holds 10 reactions and 14 genes.
The model file names no subsystems; reactions are grouped by the subsystem or pathway that their identifiers have in BiGG, VMH, KEGG or MetaCyc, so a group may be only a fragment of its pathway.

1. (S)-Malate:(acceptor) oxidoreductase (rxn00935_c0), EC 1.1.5.4
   FAD + H+ + L-Malate ⇌ Oxaloacetate + FADH2  (cytosol)
   Genes: BLASA_RS21045

2. phosphate:oxaloacetate carboxy-lyase (adding phosphate;phosphoenolpyruvate-forming) (rxn00251_c0), EC 4.1.1.31
   Phosphate + Oxaloacetate + H+ ⇌ H2O + CO2 + Phosphoenolpyruvate  (cytosol)
   Genes: BLASA_RS03095

3. ATP:pyruvate,phosphate phosphotransferase (rxn00151_c0), EC 2.7.9.1
   ATP + Phosphate + Pyruvate ⇌ PPi + AMP + Phosphoenolpyruvate + 2 H+  (cytosol)
   Genes: BLASA_RS07350

4. (S)-Lactate:ferricytochrome-c 2-oxidoreductase (rxn00145_c0), EC 1.1.2.3
   2 Cytochrome c3+ + L-Lactate ⇌ Pyruvate + 2 H+ + 2 Cytochrome c2+  (cytosol)
   Genes: BLASA_RS09665 and BLASA_RS01945 and BLASA_RS01765

5. Pyruvate:oxygen 2-oxidoreductase (phosphorylating) (rxn00152_c0), EC 1.2.3.3
   O2 + Phosphate + Pyruvate + H+ → CO2 + H2O2 + Acetylphosphate  (cytosol)
   Genes: BLASA_RS13855

6. Acetyl phosphate phosphohydrolase (rxn00227_c0), EC 3.6.1.7
   H2O + Acetylphosphate → Phosphate + Acetate + H+  (cytosol)
   Genes: BLASA_RS17335

7. ATP:pyruvate,water phosphotransferase (rxn00147_c0), EC 2.7.9.2
   H2O + ATP + Pyruvate → Phosphate + AMP + Phosphoenolpyruvate + 3 H+  (cytosol)
   Genes: BLASA_RS05895 and BLASA_RS07830

8. (S)-malate:NAD+ oxidoreductase (decarboxylating) (rxn00159_c0), EC 1.1.1.38, 1.1.1.39
   NAD + L-Malate → NADH + CO2 + Pyruvate  (cytosol)
   Genes: BLASA_RS18225

9. (R)-S-Lactoylglutathione hydrolase (rxn01274_c0), EC 3.1.2.6
   H2O + (R)-S-Lactoylglutathione → GSH + H+ + D-Lactate  (cytosol)
   Genes: BLASA_RS08620 and BLASA_RS10555

10. (R)-S-Lactoylglutathione methylglyoxal-lyase (isomerizing) (rxn01834_c0), EC 4.4.1.5
   (R)-S-Lactoylglutathione ⇌ GSH + 2-Oxopropanal  (cytosol)
   Genes: BLASA_RS16610